filtered-Reactions.tbl (DriesClose/Validation-PaRMMoSaHN): PWY-8425
Organism: an organism or community that the file does not name
5 reactions and 2 genes.

reaction | equation | compartment | EC | gene rule | PMID
Acetyl-CoA:acetyl-CoA C-acetyltransferase | 2 Acetyl-CoA <-> CoA + Acetoacetyl-CoA | cytosol | 2.3.1.16, 2.3.1.9 | OCPOBL_18985 | -
butanoyl-CoA:acetyl-CoA C-butanoyltransferase | Acetyl-CoA + Butyryl-CoA <-> CoA + 3-Oxohexanoyl-CoA | cytosol | 2.3.1.9, 2.3.1.16 | OCPOBL_18985 | -
(S)-3-Hydroxybutanoyl-CoA hydro-lyase | (S)-3-Hydroxybutyryl-CoA <-> H2O + Crotonyl-CoA | cytosol | 4.2.1.55 | OCPOBL_18980 | -
(3R)-3-Hydroxybutanoyl-CoA hydro-lyase | (R)-3-Hydroxybutanoyl-CoA <-> H2O + Crotonyl-CoA | cytosol | 4.2.1.55 | OCPOBL_18980 | -
rxn03874 | H+ + H2O + Crotonyl-CoA <-> 3-Hydroxybutanoyl-CoA | cytosol | 4.2.1.55 | OCPOBL_18980 | -

Genes: OCPOBL_18985, OCPOBL_18980